One subsystem of AGORA2 Salmonella enterica subsp enterica serovar Agona str SH08SF124, a genome-scale metabolic model of Salmonella enterica subsp enterica serovar Agona str SH08SF124, version 2.01: 9 reactions and 11 genes.

reaction | equation | compartment | EC | gene rule | PMID
Ferrochelatase, Cytosol | Fe2+ + Protoporphyrin -> 2 proton + Protoheme | cytosol | - | F514_RS38585 | -
Heme O synthase | Farnesyl diphosphate + Water + Protoheme -> Heme O + Diphosphate | cytosol | 2.5.1.- | F514_RS38345 | -
glutamate-1-semialdehyde aminotransferase | L-Glutamate 1-semialdehyde <-> 5-Amino-4-oxopentanoate | cytosol | 5.4.3.8 | F514_RS26245 | -
Porphobilinogen Synthase | 2 5-Amino-4-oxopentanoate -> 2 Water + proton + Porphobilinogen | cytosol | 4.2.1.24 | F514_RS38005 | -
Hydroxymethylbilane Synthase | Water + 4 Porphobilinogen -> Hydroxymethylbilane + 4 Ammonium | cytosol | 2.5.1.61, 4.3.1.8 | F514_RS27935 | -
Uroporphyrinogen-Iii Synthase | Hydroxymethylbilane -> Water + Uroporphyrinogen III | cytosol | 4.2.1.75 | (F514_RS27940 or WP_000025495.1) or (F514_RS37995 or WP_000107078.1) | -
Uroporphyrinogen Decarboxylase (Uroporphyrinogen Iii) | 4 proton + Uroporphyrinogen III -> 4 Carbon dioxide + Coproporphyrinogen III | cytosol | 4.1.1.37 | F514_RS46265 | -
Coproporphyrinogen Oxidase (O2 Required) | Coproporphyrinogen III + 2 proton + O2 -> 2 Carbon dioxide + 2 Water + Protoporphyrinogen IX | cytosol | 1.3.3.3 | F514_RS30080 | -
uroporphyrinogen decarboxylase (uroporphyrinogen I) | UroporphyrinogenI + 4 proton -> 4 Carbon dioxide + Coproporphyrinogen I | cytosol | 4.1.1.37 | F514_RS46265 | -

Genes: F514_RS30080, F514_RS38585, F514_RS26245, F514_RS38345, F514_RS27935, F514_RS38005, F514_RS27940, WP_000025495.1, F514_RS37995, WP_000107078.1, F514_RS46265

Subsystem: Heme synthesis